One subsystem of Model Exported from COBRA Toolbox (emilpaulitz/PCM), a genome-scale metabolic model of an organism or community that the file does not name: 5926 reactions and 125 genes (part 169 of 223).

reaction | equation | compartment | EC | gene rule | PMID
photosystem II | 2 H2O, water [chloroplast] + 4 H+, proton [chloroplast] + 4 Photon [chloroplast] + 2 Plastoquinone-9 [chloroplast] + 0.00847227 prot_G00024 [chloroplast] + 0.00585607 prot_G00137 [chloroplast] + 0.00852701 prot_G00232 [chloroplast] + 0.0043989 prot_G00284 [chloroplast] + 0.00411388 prot_G00503 [chloroplast] + 0.00354605 prot_G00579 [chloroplast] + 0.0105973 prot_G00800 [chloroplast] + 0.00334461 prot_G00816 [chloroplast] + 0.00747528 prot_G01199 [chloroplast] + 0.0118793 prot_G01575 [chloroplast] + 0.0266649 prot_G01619 [chloroplast] + 0.0170967 prot_G01717 [chloroplast] + 0.0033811 prot_G01722 [chloroplast] + 0.0144323 prot_P56761 [chloroplast] + 0.00342562 prot_P56779 [chloroplast] + 0.00150243 prot_P56781 [chloroplast] + 0.0025454 prot_P56782 [chloroplast] + 0.00239724 prot_P56790 [chloroplast] + 0.00163125 prot_P60129 [chloroplast] + 0.00139477 prot_P61839 [chloroplast] + 0.00161446 prot_P62095 [chloroplast] + 0.00152104 prot_P62100 [chloroplast] + 0.00138054 prot_P62109 [chloroplast] + 0.00172321 prot_P62113 [chloroplast] => O2, oxygen [chloroplast] + 4 H+, proton [thylakoidLumen] + 2 Plastoquinol-9 [chloroplast] | several | 1.10.3.9 | ATTanz_1_CG10110 and ATTanz_1_CG10500 and ATTanz_1_CG11150 and ATTanz_1_CG11460 and ATTanz_1_1G15490 and ATTanz_1_1G42390 and ATTanz_1_1G59910 and ATTanz_1_1G70640 and ATTanz_1_2G14190 and ATTanz_1_2G29960 and ATTanz_1_3G30260 and ATTanz_1_3G46540 and ATTanz_1_4G14150 and AtCg00070 and AtCg00080 and AtCg00220 and AtCg00270 and AtCg00300 and AtCg00550 and AtCg00560 and AtCg00570 and AtCg00580 and AtCg00690 and AtCg00700 | -
photosystem II | 2 H2O, water [chloroplast] + 4 H+, proton [chloroplast] + 4 Photon [chloroplast] + 2 Plastoquinone-9 [chloroplast] + 0.00847227 prot_G00024 [chloroplast] + 0.00585607 prot_G00137 [chloroplast] + 0.00852701 prot_G00232 [chloroplast] + 0.0043989 prot_G00284 [chloroplast] + 0.00411388 prot_G00503 [chloroplast] + 0.00354605 prot_G00579 [chloroplast] + 0.0105973 prot_G00800 [chloroplast] + 0.00334461 prot_G00816 [chloroplast] + 0.00747528 prot_G01199 [chloroplast] + 0.0106965 prot_G01588 [chloroplast] + 0.0266649 prot_G01698 [chloroplast] + 0.0170967 prot_G01717 [chloroplast] + 0.0033811 prot_G01740 [chloroplast] + 0.0144323 prot_P56761 [chloroplast] + 0.00342562 prot_P56779 [chloroplast] + 0.00150243 prot_P56781 [chloroplast] + 0.0025454 prot_P56782 [chloroplast] + 0.00239724 prot_P56790 [chloroplast] + 0.00163125 prot_P60129 [chloroplast] + 0.00139477 prot_P61839 [chloroplast] + 0.00161446 prot_P62095 [chloroplast] + 0.00152104 prot_P62100 [chloroplast] + 0.00138054 prot_P62109 [chloroplast] + 0.00172321 prot_P62113 [chloroplast] => O2, oxygen [chloroplast] + 4 H+, proton [thylakoidLumen] + 2 Plastoquinol-9 [chloroplast] | several | 1.10.3.9 | ATTanz_1_CG10360 and ATTanz_1_CG10540 and ATTanz_1_CG11150 and ATTanz_1_CG11160 and ATTanz_1_1G15490 and ATTanz_1_1G42390 and ATTanz_1_1G59910 and ATTanz_1_1G70640 and ATTanz_1_2G14190 and ATTanz_1_2G29960 and ATTanz_1_3G30260 and ATTanz_1_3G46540 and ATTanz_1_4G14150 and AtCg00070 and AtCg00080 and AtCg00220 and AtCg00270 and AtCg00300 and AtCg00550 and AtCg00560 and AtCg00570 and AtCg00580 and AtCg00690 and AtCg00700 | -
photosystem II | 2 H2O, water [chloroplast] + 4 H+, proton [chloroplast] + 4 Photon [chloroplast] + 2 Plastoquinone-9 [chloroplast] + 0.00847227 prot_G00024 [chloroplast] + 0.00585607 prot_G00137 [chloroplast] + 0.00852701 prot_G00232 [chloroplast] + 0.0043989 prot_G00284 [chloroplast] + 0.00411388 prot_G00503 [chloroplast] + 0.00354605 prot_G00579 [chloroplast] + 0.0105973 prot_G00800 [chloroplast] + 0.00334461 prot_G00816 [chloroplast] + 0.00747528 prot_G01199 [chloroplast] + 0.0118793 prot_G01589 [chloroplast] + 0.0266649 prot_G01619 [chloroplast] + 0.0170967 prot_G01673 [chloroplast] + 0.0033811 prot_G01740 [chloroplast] + 0.0144323 prot_P56761 [chloroplast] + 0.00342562 prot_P56779 [chloroplast] + 0.00150243 prot_P56781 [chloroplast] + 0.0025454 prot_P56782 [chloroplast] + 0.00239724 prot_P56790 [chloroplast] + 0.00163125 prot_P60129 [chloroplast] + 0.00139477 prot_P61839 [chloroplast] + 0.00161446 prot_P62095 [chloroplast] + 0.00152104 prot_P62100 [chloroplast] + 0.00138054 prot_P62109 [chloroplast] + 0.00172321 prot_P62113 [chloroplast] => O2, oxygen [chloroplast] + 4 H+, proton [thylakoidLumen] + 2 Plastoquinol-9 [chloroplast] | several | 1.10.3.9 | ATTanz_1_CG10300 and ATTanz_1_CG10500 and ATTanz_1_CG11160 and ATTanz_1_CG11250 and ATTanz_1_1G15490 and ATTanz_1_1G42390 and ATTanz_1_1G59910 and ATTanz_1_1G70640 and ATTanz_1_2G14190 and ATTanz_1_2G29960 and ATTanz_1_3G30260 and ATTanz_1_3G46540 and ATTanz_1_4G14150 and AtCg00070 and AtCg00080 and AtCg00220 and AtCg00270 and AtCg00300 and AtCg00550 and AtCg00560 and AtCg00570 and AtCg00580 and AtCg00690 and AtCg00700 | -
photosystem II | 2 H2O, water [chloroplast] + 4 H+, proton [chloroplast] + 4 Photon [chloroplast] + 2 Plastoquinone-9 [chloroplast] + 0.00847227 prot_G00024 [chloroplast] + 0.00585607 prot_G00137 [chloroplast] + 0.00852701 prot_G00232 [chloroplast] + 0.0043989 prot_G00284 [chloroplast] + 0.00411388 prot_G00503 [chloroplast] + 0.00354605 prot_G00579 [chloroplast] + 0.0105973 prot_G00800 [chloroplast] + 0.00334461 prot_G00816 [chloroplast] + 0.00747528 prot_G01199 [chloroplast] + 0.0118793 prot_G01589 [chloroplast] + 0.0266649 prot_G01619 [chloroplast] + 0.0033811 prot_G01664 [chloroplast] + 0.0170967 prot_G01717 [chloroplast] + 0.0144323 prot_P56761 [chloroplast] + 0.00342562 prot_P56779 [chloroplast] + 0.00150243 prot_P56781 [chloroplast] + 0.0025454 prot_P56782 [chloroplast] + 0.00239724 prot_P56790 [chloroplast] + 0.00163125 prot_P60129 [chloroplast] + 0.00139477 prot_P61839 [chloroplast] + 0.00161446 prot_P62095 [chloroplast] + 0.00152104 prot_P62100 [chloroplast] + 0.00138054 prot_P62109 [chloroplast] + 0.00172321 prot_P62113 [chloroplast] => O2, oxygen [chloroplast] + 4 H+, proton [thylakoidLumen] + 2 Plastoquinol-9 [chloroplast] | several | 1.10.3.9 | ATTanz_1_CG10300 and ATTanz_1_CG10500 and ATTanz_1_CG11150 and ATTanz_1_CG11260 and ATTanz_1_1G15490 and ATTanz_1_1G42390 and ATTanz_1_1G59910 and ATTanz_1_1G70640 and ATTanz_1_2G14190 and ATTanz_1_2G29960 and ATTanz_1_3G30260 and ATTanz_1_3G46540 and ATTanz_1_4G14150 and AtCg00070 and AtCg00080 and AtCg00220 and AtCg00270 and AtCg00300 and AtCg00550 and AtCg00560 and AtCg00570 and AtCg00580 and AtCg00690 and AtCg00700 | -
photosystem II | 2 H2O, water [chloroplast] + 4 H+, proton [chloroplast] + 4 Photon [chloroplast] + 2 Plastoquinone-9 [chloroplast] + 0.00847227 prot_G00024 [chloroplast] + 0.00585607 prot_G00137 [chloroplast] + 0.00852701 prot_G00232 [chloroplast] + 0.0043989 prot_G00284 [chloroplast] + 0.00411388 prot_G00503 [chloroplast] + 0.00354605 prot_G00579 [chloroplast] + 0.0105973 prot_G00800 [chloroplast] + 0.00334461 prot_G00816 [chloroplast] + 0.00747528 prot_G01199 [chloroplast] + 0.0118793 prot_G01575 [chloroplast] + 0.0033811 prot_G01664 [chloroplast] + 0.0170967 prot_G01673 [chloroplast] + 0.0266649 prot_G01696 [chloroplast] + 0.0144323 prot_P56761 [chloroplast] + 0.00342562 prot_P56779 [chloroplast] + 0.00150243 prot_P56781 [chloroplast] + 0.0025454 prot_P56782 [chloroplast] + 0.00239724 prot_P56790 [chloroplast] + 0.00163125 prot_P60129 [chloroplast] + 0.00139477 prot_P61839 [chloroplast] + 0.00161446 prot_P62095 [chloroplast] + 0.00152104 prot_P62100 [chloroplast] + 0.00138054 prot_P62109 [chloroplast] + 0.00172321 prot_P62113 [chloroplast] => O2, oxygen [chloroplast] + 4 H+, proton [thylakoidLumen] + 2 Plastoquinol-9 [chloroplast] | several | 1.10.3.9 | ATTanz_1_CG10110 and ATTanz_1_CG10590 and ATTanz_1_CG11250 and ATTanz_1_CG11260 and ATTanz_1_1G15490 and ATTanz_1_1G42390 and ATTanz_1_1G59910 and ATTanz_1_1G70640 and ATTanz_1_2G14190 and ATTanz_1_2G29960 and ATTanz_1_3G30260 and ATTanz_1_3G46540 and ATTanz_1_4G14150 and AtCg00070 and AtCg00080 and AtCg00220 and AtCg00270 and AtCg00300 and AtCg00550 and AtCg00560 and AtCg00570 and AtCg00580 and AtCg00690 and AtCg00700 | -
photosystem II | 2 H2O, water [chloroplast] + 4 H+, proton [chloroplast] + 4 Photon [chloroplast] + 2 Plastoquinone-9 [chloroplast] + 0.00847227 prot_G00024 [chloroplast] + 0.00585607 prot_G00137 [chloroplast] + 0.00852701 prot_G00232 [chloroplast] + 0.0043989 prot_G00284 [chloroplast] + 0.00411388 prot_G00503 [chloroplast] + 0.00354605 prot_G00579 [chloroplast] + 0.0105973 prot_G00800 [chloroplast] + 0.00334461 prot_G00816 [chloroplast] + 0.00747528 prot_G01199 [chloroplast] + 0.0118793 prot_G01575 [chloroplast] + 0.0266649 prot_G01696 [chloroplast] + 0.0033811 prot_G01740 [chloroplast] + 0.0167511 prot_G01767 [chloroplast] + 0.0144323 prot_P56761 [chloroplast] + 0.00342562 prot_P56779 [chloroplast] + 0.00150243 prot_P56781 [chloroplast] + 0.0025454 prot_P56782 [chloroplast] + 0.00239724 prot_P56790 [chloroplast] + 0.00163125 prot_P60129 [chloroplast] + 0.00139477 prot_P61839 [chloroplast] + 0.00161446 prot_P62095 [chloroplast] + 0.00152104 prot_P62100 [chloroplast] + 0.00138054 prot_P62109 [chloroplast] + 0.00172321 prot_P62113 [chloroplast] => O2, oxygen [chloroplast] + 4 H+, proton [thylakoidLumen] + 2 Plastoquinol-9 [chloroplast] | several | 1.10.3.9 | ATTanz_1_CG10110 and ATTanz_1_CG10590 and ATTanz_1_CG11160 and ATTanz_1_CG11350 and ATTanz_1_1G15490 and ATTanz_1_1G42390 and ATTanz_1_1G59910 and ATTanz_1_1G70640 and ATTanz_1_2G14190 and ATTanz_1_2G29960 and ATTanz_1_3G30260 and ATTanz_1_3G46540 and ATTanz_1_4G14150 and AtCg00070 and AtCg00080 and AtCg00220 and AtCg00270 and AtCg00300 and AtCg00550 and AtCg00560 and AtCg00570 and AtCg00580 and AtCg00690 and AtCg00700 | -
photosystem II | 2 H2O, water [chloroplast] + 4 H+, proton [chloroplast] + 4 Photon [chloroplast] + 2 Plastoquinone-9 [chloroplast] + 0.00847227 prot_G00024 [chloroplast] + 0.00585607 prot_G00137 [chloroplast] + 0.00852701 prot_G00232 [chloroplast] + 0.0043989 prot_G00284 [chloroplast] + 0.00411388 prot_G00503 [chloroplast] + 0.00354605 prot_G00579 [chloroplast] + 0.00334461 prot_G00816 [chloroplast] + 0.00721216 prot_G01079 [chloroplast] + 0.0106338 prot_G01365 [chloroplast] + 0.0033811 prot_G01664 [chloroplast] + 0.0266649 prot_G01698 [chloroplast] + 0.0118793 prot_G01761 [chloroplast] + 0.0167511 prot_G01767 [chloroplast] + 0.0144323 prot_P56761 [chloroplast] + 0.00342562 prot_P56779 [chloroplast] + 0.00150243 prot_P56781 [chloroplast] + 0.0025454 prot_P56782 [chloroplast] + 0.00239724 prot_P56790 [chloroplast] + 0.00163125 prot_P60129 [chloroplast] + 0.00139477 prot_P61839 [chloroplast] + 0.00161446 prot_P62095 [chloroplast] + 0.00152104 prot_P62100 [chloroplast] + 0.00138054 prot_P62109 [chloroplast] + 0.00172321 prot_P62113 [chloroplast] => O2, oxygen [chloroplast] + 4 H+, proton [thylakoidLumen] + 2 Plastoquinol-9 [chloroplast] | several | 1.10.3.9 | ATTanz_1_CG10540 and ATTanz_1_CG11260 and ATTanz_1_CG11350 and ATTanz_1_CG12230 and ATTanz_1_1G15490 and ATTanz_1_1G42390 and ATTanz_1_1G59910 and ATTanz_1_1G70640 and ATTanz_1_2G14190 and ATTanz_1_2G29960 and ATTanz_1_3G30260 and ATTanz_1_4G28350 and ATTanz_1_5G66040 and AtCg00070 and AtCg00080 and AtCg00220 and AtCg00270 and AtCg00300 and AtCg00550 and AtCg00560 and AtCg00570 and AtCg00580 and AtCg00690 and AtCg00700 | -
photosystem II | 2 H2O, water [chloroplast] + 4 H+, proton [chloroplast] + 4 Photon [chloroplast] + 2 Plastoquinone-9 [chloroplast] + 0.00847227 prot_G00024 [chloroplast] + 0.00585607 prot_G00137 [chloroplast] + 0.00852701 prot_G00232 [chloroplast] + 0.0043989 prot_G00284 [chloroplast] + 0.00411388 prot_G00503 [chloroplast] + 0.00354605 prot_G00579 [chloroplast] + 0.00334461 prot_G00816 [chloroplast] + 0.00721216 prot_G01079 [chloroplast] + 0.0106338 prot_G01365 [chloroplast] + 0.0118793 prot_G01589 [chloroplast] + 0.0170967 prot_G01601 [chloroplast] + 0.0266649 prot_G01696 [chloroplast] + 0.0033811 prot_G01722 [chloroplast] + 0.0144323 prot_P56761 [chloroplast] + 0.00342562 prot_P56779 [chloroplast] + 0.00150243 prot_P56781 [chloroplast] + 0.0025454 prot_P56782 [chloroplast] + 0.00239724 prot_P56790 [chloroplast] + 0.00163125 prot_P60129 [chloroplast] + 0.00139477 prot_P61839 [chloroplast] + 0.00161446 prot_P62095 [chloroplast] + 0.00152104 prot_P62100 [chloroplast] + 0.00138054 prot_P62109 [chloroplast] + 0.00172321 prot_P62113 [chloroplast] => O2, oxygen [chloroplast] + 4 H+, proton [thylakoidLumen] + 2 Plastoquinol-9 [chloroplast] | several | 1.10.3.9 | ATTanz_1_CG10300 and ATTanz_1_CG10590 and ATTanz_1_CG11030 and ATTanz_1_CG11460 and ATTanz_1_1G15490 and ATTanz_1_1G42390 and ATTanz_1_1G59910 and ATTanz_1_1G70640 and ATTanz_1_2G14190 and ATTanz_1_2G29960 and ATTanz_1_3G30260 and ATTanz_1_4G28350 and ATTanz_1_5G66040 and AtCg00070 and AtCg00080 and AtCg00220 and AtCg00270 and AtCg00300 and AtCg00550 and AtCg00560 and AtCg00570 and AtCg00580 and AtCg00690 and AtCg00700 | -
photosystem II | 2 H2O, water [chloroplast] + 4 H+, proton [chloroplast] + 4 Photon [chloroplast] + 2 Plastoquinone-9 [chloroplast] + 0.00847227 prot_G00024 [chloroplast] + 0.00585607 prot_G00137 [chloroplast] + 0.00852701 prot_G00232 [chloroplast] + 0.0043989 prot_G00284 [chloroplast] + 0.00411388 prot_G00503 [chloroplast] + 0.00354605 prot_G00579 [chloroplast] + 0.0105973 prot_G00800 [chloroplast] + 0.00334461 prot_G00816 [chloroplast] + 0.00747528 prot_G01199 [chloroplast] + 0.0118793 prot_G01575 [chloroplast] + 0.0266649 prot_G01696 [chloroplast] + 0.0170967 prot_G01717 [chloroplast] + 0.0033811 prot_G01765 [chloroplast] + 0.0144323 prot_P56761 [chloroplast] + 0.00342562 prot_P56779 [chloroplast] + 0.00150243 prot_P56781 [chloroplast] + 0.0025454 prot_P56782 [chloroplast] + 0.00239724 prot_P56790 [chloroplast] + 0.00163125 prot_P60129 [chloroplast] + 0.00139477 prot_P61839 [chloroplast] + 0.00161446 prot_P62095 [chloroplast] + 0.00152104 prot_P62100 [chloroplast] + 0.00138054 prot_P62109 [chloroplast] + 0.00172321 prot_P62113 [chloroplast] => O2, oxygen [chloroplast] + 4 H+, proton [thylakoidLumen] + 2 Plastoquinol-9 [chloroplast] | several | 1.10.3.9 | ATTanz_1_CG10110 and ATTanz_1_CG10590 and ATTanz_1_CG11150 and ATTanz_1_CG11360 and ATTanz_1_1G15490 and ATTanz_1_1G42390 and ATTanz_1_1G59910 and ATTanz_1_1G70640 and ATTanz_1_2G14190 and ATTanz_1_2G29960 and ATTanz_1_3G30260 and ATTanz_1_3G46540 and ATTanz_1_4G14150 and AtCg00070 and AtCg00080 and AtCg00220 and AtCg00270 and AtCg00300 and AtCg00550 and AtCg00560 and AtCg00570 and AtCg00580 and AtCg00690 and AtCg00700 | -
photosystem II | 2 H2O, water [chloroplast] + 4 H+, proton [chloroplast] + 4 Photon [chloroplast] + 2 Plastoquinone-9 [chloroplast] + 0.00847227 prot_G00024 [chloroplast] + 0.00585607 prot_G00137 [chloroplast] + 0.00852701 prot_G00232 [chloroplast] + 0.0043989 prot_G00284 [chloroplast] + 0.00411388 prot_G00503 [chloroplast] + 0.00354605 prot_G00579 [chloroplast] + 0.0105973 prot_G00800 [chloroplast] + 0.00334461 prot_G00816 [chloroplast] + 0.00747528 prot_G01199 [chloroplast] + 0.0118793 prot_G01575 [chloroplast] + 0.0170967 prot_G01601 [chloroplast] + 0.0266649 prot_G01619 [chloroplast] + 0.0033811 prot_G01684 [chloroplast] + 0.0144323 prot_P56761 [chloroplast] + 0.00342562 prot_P56779 [chloroplast] + 0.00150243 prot_P56781 [chloroplast] + 0.0025454 prot_P56782 [chloroplast] + 0.00239724 prot_P56790 [chloroplast] + 0.00163125 prot_P60129 [chloroplast] + 0.00139477 prot_P61839 [chloroplast] + 0.00161446 prot_P62095 [chloroplast] + 0.00152104 prot_P62100 [chloroplast] + 0.00138054 prot_P62109 [chloroplast] + 0.00172321 prot_P62113 [chloroplast] => O2, oxygen [chloroplast] + 4 H+, proton [thylakoidLumen] + 2 Plastoquinol-9 [chloroplast] | several | 1.10.3.9 | ATTanz_1_CG10110 and ATTanz_1_CG10500 and ATTanz_1_CG11030 and ATTanz_1_CG11570 and ATTanz_1_1G15490 and ATTanz_1_1G42390 and ATTanz_1_1G59910 and ATTanz_1_1G70640 and ATTanz_1_2G14190 and ATTanz_1_2G29960 and ATTanz_1_3G30260 and ATTanz_1_3G46540 and ATTanz_1_4G14150 and AtCg00070 and AtCg00080 and AtCg00220 and AtCg00270 and AtCg00300 and AtCg00550 and AtCg00560 and AtCg00570 and AtCg00580 and AtCg00690 and AtCg00700 | -
photosystem II | 2 H2O, water [chloroplast] + 4 H+, proton [chloroplast] + 4 Photon [chloroplast] + 2 Plastoquinone-9 [chloroplast] + 0.00847227 prot_G00024 [chloroplast] + 0.00585607 prot_G00137 [chloroplast] + 0.00852701 prot_G00232 [chloroplast] + 0.0043989 prot_G00284 [chloroplast] + 0.00411388 prot_G00503 [chloroplast] + 0.00354605 prot_G00579 [chloroplast] + 0.0105973 prot_G00800 [chloroplast] + 0.00334461 prot_G00816 [chloroplast] + 0.00747528 prot_G01199 [chloroplast] + 0.0162694 prot_G01576 [chloroplast] + 0.0106965 prot_G01588 [chloroplast] + 0.0033811 prot_G01684 [chloroplast] + 0.0266649 prot_G01698 [chloroplast] + 0.0144323 prot_P56761 [chloroplast] + 0.00342562 prot_P56779 [chloroplast] + 0.00150243 prot_P56781 [chloroplast] + 0.0025454 prot_P56782 [chloroplast] + 0.00239724 prot_P56790 [chloroplast] + 0.00163125 prot_P60129 [chloroplast] + 0.00139477 prot_P61839 [chloroplast] + 0.00161446 prot_P62095 [chloroplast] + 0.00152104 prot_P62100 [chloroplast] + 0.00138054 prot_P62109 [chloroplast] + 0.00172321 prot_P62113 [chloroplast] => O2, oxygen [chloroplast] + 4 H+, proton [thylakoidLumen] + 2 Plastoquinol-9 [chloroplast] | several | 1.10.3.9 | ATTanz_1_CG10360 and ATTanz_1_CG10540 and ATTanz_1_CG10730 and ATTanz_1_CG11570 and ATTanz_1_1G15490 and ATTanz_1_1G42390 and ATTanz_1_1G59910 and ATTanz_1_1G70640 and ATTanz_1_2G14190 and ATTanz_1_2G29960 and ATTanz_1_3G30260 and ATTanz_1_3G46540 and ATTanz_1_4G14150 and AtCg00070 and AtCg00080 and AtCg00220 and AtCg00270 and AtCg00300 and AtCg00550 and AtCg00560 and AtCg00570 and AtCg00580 and AtCg00690 and AtCg00700 | -
photosystem II | 2 H2O, water [chloroplast] + 4 H+, proton [chloroplast] + 4 Photon [chloroplast] + 2 Plastoquinone-9 [chloroplast] + 0.00847227 prot_G00024 [chloroplast] + 0.00585607 prot_G00137 [chloroplast] + 0.00852701 prot_G00232 [chloroplast] + 0.0043989 prot_G00284 [chloroplast] + 0.00411388 prot_G00503 [chloroplast] + 0.00354605 prot_G00579 [chloroplast] + 0.0105973 prot_G00800 [chloroplast] + 0.00334461 prot_G00816 [chloroplast] + 0.00747528 prot_G01199 [chloroplast] + 0.0106965 prot_G01588 [chloroplast] + 0.0170967 prot_G01673 [chloroplast] + 0.0033811 prot_G01740 [chloroplast] + 0.014829 prot_G01779 [chloroplast] + 0.0144323 prot_P56761 [chloroplast] + 0.00342562 prot_P56779 [chloroplast] + 0.00150243 prot_P56781 [chloroplast] + 0.0025454 prot_P56782 [chloroplast] + 0.00239724 prot_P56790 [chloroplast] + 0.00163125 prot_P60129 [chloroplast] + 0.00139477 prot_P61839 [chloroplast] + 0.00161446 prot_P62095 [chloroplast] + 0.00152104 prot_P62100 [chloroplast] + 0.00138054 prot_P62109 [chloroplast] + 0.00172321 prot_P62113 [chloroplast] => O2, oxygen [chloroplast] + 4 H+, proton [thylakoidLumen] + 2 Plastoquinol-9 [chloroplast] | several | 1.10.3.9 | ATTanz_1_CG10360 and ATTanz_1_CG10430 and ATTanz_1_CG11160 and ATTanz_1_CG11250 and ATTanz_1_1G15490 and ATTanz_1_1G42390 and ATTanz_1_1G59910 and ATTanz_1_1G70640 and ATTanz_1_2G14190 and ATTanz_1_2G29960 and ATTanz_1_3G30260 and ATTanz_1_3G46540 and ATTanz_1_4G14150 and AtCg00070 and AtCg00080 and AtCg00220 and AtCg00270 and AtCg00300 and AtCg00550 and AtCg00560 and AtCg00570 and AtCg00580 and AtCg00690 and AtCg00700 | -
photosystem II | 2 H2O, water [chloroplast] + 4 H+, proton [chloroplast] + 4 Photon [chloroplast] + 2 Plastoquinone-9 [chloroplast] + 0.00847227 prot_G00024 [chloroplast] + 0.00585607 prot_G00137 [chloroplast] + 0.00852701 prot_G00232 [chloroplast] + 0.0043989 prot_G00284 [chloroplast] + 0.00411388 prot_G00503 [chloroplast] + 0.00354605 prot_G00579 [chloroplast] + 0.0105973 prot_G00800 [chloroplast] + 0.00334461 prot_G00816 [chloroplast] + 0.00747528 prot_G01199 [chloroplast] + 0.0106965 prot_G01588 [chloroplast] + 0.0033811 prot_G01664 [chloroplast] + 0.0170967 prot_G01717 [chloroplast] + 0.014829 prot_G01779 [chloroplast] + 0.0144323 prot_P56761 [chloroplast] + 0.00342562 prot_P56779 [chloroplast] + 0.00150243 prot_P56781 [chloroplast] + 0.0025454 prot_P56782 [chloroplast] + 0.00239724 prot_P56790 [chloroplast] + 0.00163125 prot_P60129 [chloroplast] + 0.00139477 prot_P61839 [chloroplast] + 0.00161446 prot_P62095 [chloroplast] + 0.00152104 prot_P62100 [chloroplast] + 0.00138054 prot_P62109 [chloroplast] + 0.00172321 prot_P62113 [chloroplast] => O2, oxygen [chloroplast] + 4 H+, proton [thylakoidLumen] + 2 Plastoquinol-9 [chloroplast] | several | 1.10.3.9 | ATTanz_1_CG10360 and ATTanz_1_CG10430 and ATTanz_1_CG11150 and ATTanz_1_CG11260 and ATTanz_1_1G15490 and ATTanz_1_1G42390 and ATTanz_1_1G59910 and ATTanz_1_1G70640 and ATTanz_1_2G14190 and ATTanz_1_2G29960 and ATTanz_1_3G30260 and ATTanz_1_3G46540 and ATTanz_1_4G14150 and AtCg00070 and AtCg00080 and AtCg00220 and AtCg00270 and AtCg00300 and AtCg00550 and AtCg00560 and AtCg00570 and AtCg00580 and AtCg00690 and AtCg00700 | -
photosystem II | 2 H2O, water [chloroplast] + 4 H+, proton [chloroplast] + 4 Photon [chloroplast] + 2 Plastoquinone-9 [chloroplast] + 0.00847227 prot_G00024 [chloroplast] + 0.00585607 prot_G00137 [chloroplast] + 0.00852701 prot_G00232 [chloroplast] + 0.0043989 prot_G00284 [chloroplast] + 0.00411388 prot_G00503 [chloroplast] + 0.00354605 prot_G00579 [chloroplast] + 0.0105973 prot_G00800 [chloroplast] + 0.00334461 prot_G00816 [chloroplast] + 0.00747528 prot_G01199 [chloroplast] + 0.0118793 prot_G01589 [chloroplast] + 0.0266649 prot_G01696 [chloroplast] + 0.0170967 prot_G01717 [chloroplast] + 0.0033811 prot_G01740 [chloroplast] + 0.0144323 prot_P56761 [chloroplast] + 0.00342562 prot_P56779 [chloroplast] + 0.00150243 prot_P56781 [chloroplast] + 0.0025454 prot_P56782 [chloroplast] + 0.00239724 prot_P56790 [chloroplast] + 0.00163125 prot_P60129 [chloroplast] + 0.00139477 prot_P61839 [chloroplast] + 0.00161446 prot_P62095 [chloroplast] + 0.00152104 prot_P62100 [chloroplast] + 0.00138054 prot_P62109 [chloroplast] + 0.00172321 prot_P62113 [chloroplast] => O2, oxygen [chloroplast] + 4 H+, proton [thylakoidLumen] + 2 Plastoquinol-9 [chloroplast] | several | 1.10.3.9 | ATTanz_1_CG10300 and ATTanz_1_CG10590 and ATTanz_1_CG11150 and ATTanz_1_CG11160 and ATTanz_1_1G15490 and ATTanz_1_1G42390 and ATTanz_1_1G59910 and ATTanz_1_1G70640 and ATTanz_1_2G14190 and ATTanz_1_2G29960 and ATTanz_1_3G30260 and ATTanz_1_3G46540 and ATTanz_1_4G14150 and AtCg00070 and AtCg00080 and AtCg00220 and AtCg00270 and AtCg00300 and AtCg00550 and AtCg00560 and AtCg00570 and AtCg00580 and AtCg00690 and AtCg00700 | -
photosystem II | 2 H2O, water [chloroplast] + 4 H+, proton [chloroplast] + 4 Photon [chloroplast] + 2 Plastoquinone-9 [chloroplast] + 0.00847227 prot_G00024 [chloroplast] + 0.00585607 prot_G00137 [chloroplast] + 0.00852701 prot_G00232 [chloroplast] + 0.0043989 prot_G00284 [chloroplast] + 0.00411388 prot_G00503 [chloroplast] + 0.00354605 prot_G00579 [chloroplast] + 0.0105973 prot_G00800 [chloroplast] + 0.00334461 prot_G00816 [chloroplast] + 0.00747528 prot_G01199 [chloroplast] + 0.0266649 prot_G01619 [chloroplast] + 0.0033811 prot_G01664 [chloroplast] + 0.0170967 prot_G01673 [chloroplast] + 0.0118793 prot_G01706 [chloroplast] + 0.0144323 prot_P56761 [chloroplast] + 0.00342562 prot_P56779 [chloroplast] + 0.00150243 prot_P56781 [chloroplast] + 0.0025454 prot_P56782 [chloroplast] + 0.00239724 prot_P56790 [chloroplast] + 0.00163125 prot_P60129 [chloroplast] + 0.00139477 prot_P61839 [chloroplast] + 0.00161446 prot_P62095 [chloroplast] + 0.00152104 prot_P62100 [chloroplast] + 0.00138054 prot_P62109 [chloroplast] + 0.00172321 prot_P62113 [chloroplast] => O2, oxygen [chloroplast] + 4 H+, proton [thylakoidLumen] + 2 Plastoquinol-9 [chloroplast] | several | 1.10.3.9 | ATTanz_1_CG10190 and ATTanz_1_CG10500 and ATTanz_1_CG11250 and ATTanz_1_CG11260 and ATTanz_1_1G15490 and ATTanz_1_1G42390 and ATTanz_1_1G59910 and ATTanz_1_1G70640 and ATTanz_1_2G14190 and ATTanz_1_2G29960 and ATTanz_1_3G30260 and ATTanz_1_3G46540 and ATTanz_1_4G14150 and AtCg00070 and AtCg00080 and AtCg00220 and AtCg00270 and AtCg00300 and AtCg00550 and AtCg00560 and AtCg00570 and AtCg00580 and AtCg00690 and AtCg00700 | -
photosystem II | 2 H2O, water [chloroplast] + 4 H+, proton [chloroplast] + 4 Photon [chloroplast] + 2 Plastoquinone-9 [chloroplast] + 0.00847227 prot_G00024 [chloroplast] + 0.00585607 prot_G00137 [chloroplast] + 0.00852701 prot_G00232 [chloroplast] + 0.0043989 prot_G00284 [chloroplast] + 0.00411388 prot_G00503 [chloroplast] + 0.00354605 prot_G00579 [chloroplast] + 0.0105973 prot_G00800 [chloroplast] + 0.00334461 prot_G00816 [chloroplast] + 0.00747528 prot_G01199 [chloroplast] + 0.0266649 prot_G01619 [chloroplast] + 0.0118793 prot_G01706 [chloroplast] + 0.0033811 prot_G01740 [chloroplast] + 0.0167511 prot_G01767 [chloroplast] + 0.0144323 prot_P56761 [chloroplast] + 0.00342562 prot_P56779 [chloroplast] + 0.00150243 prot_P56781 [chloroplast] + 0.0025454 prot_P56782 [chloroplast] + 0.00239724 prot_P56790 [chloroplast] + 0.00163125 prot_P60129 [chloroplast] + 0.00139477 prot_P61839 [chloroplast] + 0.00161446 prot_P62095 [chloroplast] + 0.00152104 prot_P62100 [chloroplast] + 0.00138054 prot_P62109 [chloroplast] + 0.00172321 prot_P62113 [chloroplast] => O2, oxygen [chloroplast] + 4 H+, proton [thylakoidLumen] + 2 Plastoquinol-9 [chloroplast] | several | 1.10.3.9 | ATTanz_1_CG10190 and ATTanz_1_CG10500 and ATTanz_1_CG11160 and ATTanz_1_CG11350 and ATTanz_1_1G15490 and ATTanz_1_1G42390 and ATTanz_1_1G59910 and ATTanz_1_1G70640 and ATTanz_1_2G14190 and ATTanz_1_2G29960 and ATTanz_1_3G30260 and ATTanz_1_3G46540 and ATTanz_1_4G14150 and AtCg00070 and AtCg00080 and AtCg00220 and AtCg00270 and AtCg00300 and AtCg00550 and AtCg00560 and AtCg00570 and AtCg00580 and AtCg00690 and AtCg00700 | -
photosystem II | 2 H2O, water [chloroplast] + 4 H+, proton [chloroplast] + 4 Photon [chloroplast] + 2 Plastoquinone-9 [chloroplast] + 0.00847227 prot_G00024 [chloroplast] + 0.00585607 prot_G00137 [chloroplast] + 0.00852701 prot_G00232 [chloroplast] + 0.0043989 prot_G00284 [chloroplast] + 0.00411388 prot_G00503 [chloroplast] + 0.00354605 prot_G00579 [chloroplast] + 0.0105973 prot_G00800 [chloroplast] + 0.00334461 prot_G00816 [chloroplast] + 0.00747528 prot_G01199 [chloroplast] + 0.0266649 prot_G01619 [chloroplast] + 0.0118793 prot_G01706 [chloroplast] + 0.0170967 prot_G01717 [chloroplast] + 0.0033811 prot_G01765 [chloroplast] + 0.0144323 prot_P56761 [chloroplast] + 0.00342562 prot_P56779 [chloroplast] + 0.00150243 prot_P56781 [chloroplast] + 0.0025454 prot_P56782 [chloroplast] + 0.00239724 prot_P56790 [chloroplast] + 0.00163125 prot_P60129 [chloroplast] + 0.00139477 prot_P61839 [chloroplast] + 0.00161446 prot_P62095 [chloroplast] + 0.00152104 prot_P62100 [chloroplast] + 0.00138054 prot_P62109 [chloroplast] + 0.00172321 prot_P62113 [chloroplast] => O2, oxygen [chloroplast] + 4 H+, proton [thylakoidLumen] + 2 Plastoquinol-9 [chloroplast] | several | 1.10.3.9 | ATTanz_1_CG10190 and ATTanz_1_CG10500 and ATTanz_1_CG11150 and ATTanz_1_CG11360 and ATTanz_1_1G15490 and ATTanz_1_1G42390 and ATTanz_1_1G59910 and ATTanz_1_1G70640 and ATTanz_1_2G14190 and ATTanz_1_2G29960 and ATTanz_1_3G30260 and ATTanz_1_3G46540 and ATTanz_1_4G14150 and AtCg00070 and AtCg00080 and AtCg00220 and AtCg00270 and AtCg00300 and AtCg00550 and AtCg00560 and AtCg00570 and AtCg00580 and AtCg00690 and AtCg00700 | -
photosystem II | 2 H2O, water [chloroplast] + 4 H+, proton [chloroplast] + 4 Photon [chloroplast] + 2 Plastoquinone-9 [chloroplast] + 0.00847227 prot_G00024 [chloroplast] + 0.00585607 prot_G00137 [chloroplast] + 0.00852701 prot_G00232 [chloroplast] + 0.0043989 prot_G00284 [chloroplast] + 0.00411388 prot_G00503 [chloroplast] + 0.00354605 prot_G00579 [chloroplast] + 0.0105973 prot_G00800 [chloroplast] + 0.00334461 prot_G00816 [chloroplast] + 0.00747528 prot_G01199 [chloroplast] + 0.0118793 prot_G01575 [chloroplast] + 0.0170967 prot_G01639 [chloroplast] + 0.0033811 prot_G01684 [chloroplast] + 0.0266649 prot_G01696 [chloroplast] + 0.0144323 prot_P56761 [chloroplast] + 0.00342562 prot_P56779 [chloroplast] + 0.00150243 prot_P56781 [chloroplast] + 0.0025454 prot_P56782 [chloroplast] + 0.00239724 prot_P56790 [chloroplast] + 0.00163125 prot_P60129 [chloroplast] + 0.00139477 prot_P61839 [chloroplast] + 0.00161446 prot_P62095 [chloroplast] + 0.00152104 prot_P62100 [chloroplast] + 0.00138054 prot_P62109 [chloroplast] + 0.00172321 prot_P62113 [chloroplast] => O2, oxygen [chloroplast] + 4 H+, proton [thylakoidLumen] + 2 Plastoquinol-9 [chloroplast] | several | 1.10.3.9 | ATTanz_1_CG10110 and ATTanz_1_CG10590 and ATTanz_1_CG10930 and ATTanz_1_CG11570 and ATTanz_1_1G15490 and ATTanz_1_1G42390 and ATTanz_1_1G59910 and ATTanz_1_1G70640 and ATTanz_1_2G14190 and ATTanz_1_2G29960 and ATTanz_1_3G30260 and ATTanz_1_3G46540 and ATTanz_1_4G14150 and AtCg00070 and AtCg00080 and AtCg00220 and AtCg00270 and AtCg00300 and AtCg00550 and AtCg00560 and AtCg00570 and AtCg00580 and AtCg00690 and AtCg00700 | -
photosystem II | 2 H2O, water [chloroplast] + 4 H+, proton [chloroplast] + 4 Photon [chloroplast] + 2 Plastoquinone-9 [chloroplast] + 0.00847227 prot_G00024 [chloroplast] + 0.00585607 prot_G00137 [chloroplast] + 0.00852701 prot_G00232 [chloroplast] + 0.0043989 prot_G00284 [chloroplast] + 0.00411388 prot_G00503 [chloroplast] + 0.00354605 prot_G00579 [chloroplast] + 0.00334461 prot_G00816 [chloroplast] + 0.00721216 prot_G01079 [chloroplast] + 0.0106338 prot_G01365 [chloroplast] + 0.0170967 prot_G01601 [chloroplast] + 0.0033811 prot_G01684 [chloroplast] + 0.0266649 prot_G01696 [chloroplast] + 0.0118793 prot_G01706 [chloroplast] + 0.0144323 prot_P56761 [chloroplast] + 0.00342562 prot_P56779 [chloroplast] + 0.00150243 prot_P56781 [chloroplast] + 0.0025454 prot_P56782 [chloroplast] + 0.00239724 prot_P56790 [chloroplast] + 0.00163125 prot_P60129 [chloroplast] + 0.00139477 prot_P61839 [chloroplast] + 0.00161446 prot_P62095 [chloroplast] + 0.00152104 prot_P62100 [chloroplast] + 0.00138054 prot_P62109 [chloroplast] + 0.00172321 prot_P62113 [chloroplast] => O2, oxygen [chloroplast] + 4 H+, proton [thylakoidLumen] + 2 Plastoquinol-9 [chloroplast] | several | 1.10.3.9 | ATTanz_1_CG10190 and ATTanz_1_CG10590 and ATTanz_1_CG11030 and ATTanz_1_CG11570 and ATTanz_1_1G15490 and ATTanz_1_1G42390 and ATTanz_1_1G59910 and ATTanz_1_1G70640 and ATTanz_1_2G14190 and ATTanz_1_2G29960 and ATTanz_1_3G30260 and ATTanz_1_4G28350 and ATTanz_1_5G66040 and AtCg00070 and AtCg00080 and AtCg00220 and AtCg00270 and AtCg00300 and AtCg00550 and AtCg00560 and AtCg00570 and AtCg00580 and AtCg00690 and AtCg00700 | -
photosystem II | 2 H2O, water [chloroplast] + 4 H+, proton [chloroplast] + 4 Photon [chloroplast] + 2 Plastoquinone-9 [chloroplast] + 0.00847227 prot_G00024 [chloroplast] + 0.00585607 prot_G00137 [chloroplast] + 0.00852701 prot_G00232 [chloroplast] + 0.0043989 prot_G00284 [chloroplast] + 0.00411388 prot_G00503 [chloroplast] + 0.00354605 prot_G00579 [chloroplast] + 0.0105973 prot_G00800 [chloroplast] + 0.00334461 prot_G00816 [chloroplast] + 0.00747528 prot_G01199 [chloroplast] + 0.0106965 prot_G01588 [chloroplast] + 0.0033811 prot_G01636 [chloroplast] + 0.0170967 prot_G01673 [chloroplast] + 0.0266649 prot_G01698 [chloroplast] + 0.0144323 prot_P56761 [chloroplast] + 0.00342562 prot_P56779 [chloroplast] + 0.00150243 prot_P56781 [chloroplast] + 0.0025454 prot_P56782 [chloroplast] + 0.00239724 prot_P56790 [chloroplast] + 0.00163125 prot_P60129 [chloroplast] + 0.00139477 prot_P61839 [chloroplast] + 0.00161446 prot_P62095 [chloroplast] + 0.00152104 prot_P62100 [chloroplast] + 0.00138054 prot_P62109 [chloroplast] + 0.00172321 prot_P62113 [chloroplast] => O2, oxygen [chloroplast] + 4 H+, proton [thylakoidLumen] + 2 Plastoquinol-9 [chloroplast] | several | 1.10.3.9 | ATTanz_1_CG10360 and ATTanz_1_CG10540 and ATTanz_1_CG11040 and ATTanz_1_CG11250 and ATTanz_1_1G15490 and ATTanz_1_1G42390 and ATTanz_1_1G59910 and ATTanz_1_1G70640 and ATTanz_1_2G14190 and ATTanz_1_2G29960 and ATTanz_1_3G30260 and ATTanz_1_3G46540 and ATTanz_1_4G14150 and AtCg00070 and AtCg00080 and AtCg00220 and AtCg00270 and AtCg00300 and AtCg00550 and AtCg00560 and AtCg00570 and AtCg00580 and AtCg00690 and AtCg00700 | -
photosystem II | 2 H2O, water [chloroplast] + 4 H+, proton [chloroplast] + 4 Photon [chloroplast] + 2 Plastoquinone-9 [chloroplast] + 0.00847227 prot_G00024 [chloroplast] + 0.00585607 prot_G00137 [chloroplast] + 0.00852701 prot_G00232 [chloroplast] + 0.0043989 prot_G00284 [chloroplast] + 0.00411388 prot_G00503 [chloroplast] + 0.00354605 prot_G00579 [chloroplast] + 0.0105973 prot_G00800 [chloroplast] + 0.00334461 prot_G00816 [chloroplast] + 0.00747528 prot_G01199 [chloroplast] + 0.0106965 prot_G01588 [chloroplast] + 0.0170967 prot_G01601 [chloroplast] + 0.0033811 prot_G01664 [chloroplast] + 0.0266649 prot_G01698 [chloroplast] + 0.0144323 prot_P56761 [chloroplast] + 0.00342562 prot_P56779 [chloroplast] + 0.00150243 prot_P56781 [chloroplast] + 0.0025454 prot_P56782 [chloroplast] + 0.00239724 prot_P56790 [chloroplast] + 0.00163125 prot_P60129 [chloroplast] + 0.00139477 prot_P61839 [chloroplast] + 0.00161446 prot_P62095 [chloroplast] + 0.00152104 prot_P62100 [chloroplast] + 0.00138054 prot_P62109 [chloroplast] + 0.00172321 prot_P62113 [chloroplast] => O2, oxygen [chloroplast] + 4 H+, proton [thylakoidLumen] + 2 Plastoquinol-9 [chloroplast] | several | 1.10.3.9 | ATTanz_1_CG10360 and ATTanz_1_CG10540 and ATTanz_1_CG11030 and ATTanz_1_CG11260 and ATTanz_1_1G15490 and ATTanz_1_1G42390 and ATTanz_1_1G59910 and ATTanz_1_1G70640 and ATTanz_1_2G14190 and ATTanz_1_2G29960 and ATTanz_1_3G30260 and ATTanz_1_3G46540 and ATTanz_1_4G14150 and AtCg00070 and AtCg00080 and AtCg00220 and AtCg00270 and AtCg00300 and AtCg00550 and AtCg00560 and AtCg00570 and AtCg00580 and AtCg00690 and AtCg00700 | -
photosystem II | 2 H2O, water [chloroplast] + 4 H+, proton [chloroplast] + 4 Photon [chloroplast] + 2 Plastoquinone-9 [chloroplast] + 0.00847227 prot_G00024 [chloroplast] + 0.00585607 prot_G00137 [chloroplast] + 0.00852701 prot_G00232 [chloroplast] + 0.0043989 prot_G00284 [chloroplast] + 0.00411388 prot_G00503 [chloroplast] + 0.00354605 prot_G00579 [chloroplast] + 0.0105973 prot_G00800 [chloroplast] + 0.00334461 prot_G00816 [chloroplast] + 0.00747528 prot_G01199 [chloroplast] + 0.0033811 prot_G01568 [chloroplast] + 0.0106965 prot_G01588 [chloroplast] + 0.0266649 prot_G01698 [chloroplast] + 0.0167511 prot_G01767 [chloroplast] + 0.0144323 prot_P56761 [chloroplast] + 0.00342562 prot_P56779 [chloroplast] + 0.00150243 prot_P56781 [chloroplast] + 0.0025454 prot_P56782 [chloroplast] + 0.00239724 prot_P56790 [chloroplast] + 0.00163125 prot_P60129 [chloroplast] + 0.00139477 prot_P61839 [chloroplast] + 0.00161446 prot_P62095 [chloroplast] + 0.00152104 prot_P62100 [chloroplast] + 0.00138054 prot_P62109 [chloroplast] + 0.00172321 prot_P62113 [chloroplast] => O2, oxygen [chloroplast] + 4 H+, proton [thylakoidLumen] + 2 Plastoquinol-9 [chloroplast] | several | 1.10.3.9 | ATTanz_1_CG10360 and ATTanz_1_CG10540 and ATTanz_1_CG10940 and ATTanz_1_CG11350 and ATTanz_1_1G15490 and ATTanz_1_1G42390 and ATTanz_1_1G59910 and ATTanz_1_1G70640 and ATTanz_1_2G14190 and ATTanz_1_2G29960 and ATTanz_1_3G30260 and ATTanz_1_3G46540 and ATTanz_1_4G14150 and AtCg00070 and AtCg00080 and AtCg00220 and AtCg00270 and AtCg00300 and AtCg00550 and AtCg00560 and AtCg00570 and AtCg00580 and AtCg00690 and AtCg00700 | -
photosystem II | 2 H2O, water [chloroplast] + 4 H+, proton [chloroplast] + 4 Photon [chloroplast] + 2 Plastoquinone-9 [chloroplast] + 0.00847227 prot_G00024 [chloroplast] + 0.00585607 prot_G00137 [chloroplast] + 0.00852701 prot_G00232 [chloroplast] + 0.0043989 prot_G00284 [chloroplast] + 0.00411388 prot_G00503 [chloroplast] + 0.00354605 prot_G00579 [chloroplast] + 0.0105973 prot_G00800 [chloroplast] + 0.00334461 prot_G00816 [chloroplast] + 0.00747528 prot_G01199 [chloroplast] + 0.0106965 prot_G01588 [chloroplast] + 0.0170967 prot_G01639 [chloroplast] + 0.0266649 prot_G01698 [chloroplast] + 0.0033811 prot_G01765 [chloroplast] + 0.0144323 prot_P56761 [chloroplast] + 0.00342562 prot_P56779 [chloroplast] + 0.00150243 prot_P56781 [chloroplast] + 0.0025454 prot_P56782 [chloroplast] + 0.00239724 prot_P56790 [chloroplast] + 0.00163125 prot_P60129 [chloroplast] + 0.00139477 prot_P61839 [chloroplast] + 0.00161446 prot_P62095 [chloroplast] + 0.00152104 prot_P62100 [chloroplast] + 0.00138054 prot_P62109 [chloroplast] + 0.00172321 prot_P62113 [chloroplast] => O2, oxygen [chloroplast] + 4 H+, proton [thylakoidLumen] + 2 Plastoquinol-9 [chloroplast] | several | 1.10.3.9 | ATTanz_1_CG10360 and ATTanz_1_CG10540 and ATTanz_1_CG10930 and ATTanz_1_CG11360 and ATTanz_1_1G15490 and ATTanz_1_1G42390 and ATTanz_1_1G59910 and ATTanz_1_1G70640 and ATTanz_1_2G14190 and ATTanz_1_2G29960 and ATTanz_1_3G30260 and ATTanz_1_3G46540 and ATTanz_1_4G14150 and AtCg00070 and AtCg00080 and AtCg00220 and AtCg00270 and AtCg00300 and AtCg00550 and AtCg00560 and AtCg00570 and AtCg00580 and AtCg00690 and AtCg00700 | -

Subsystem: Lightreactions